KBase model GCF_000010665.1: Terpenoid backbone biosynthesis
Organism: Solidesulfovibrio magneticus RS-1
12 reactions and 6 genes.
The model file names no subsystems; reactions are grouped by the subsystem or pathway that their identifiers have in BiGG, VMH, KEGG or MetaCyc, so a group may be only a fragment of its pathway.

reaction | equation | compartment | EC | gene rule | PMID
dimethyallyl diphosphate:NADP+ oxidoreductase | NADPH + H+ + 1-Hydroxy-2-methyl-2-butenyl 4-diphosphate → H2O + NADP + DMAPP | cytosol | 1.17.1.2 | DMR_RS12745 | -
Dimethylallyl-diphosphate:isopentenyl-diphosphate | Isopentenyldiphosphate + DMAPP → PPi + H+ + Geranyldiphosphate | cytosol | 2.5.1.1 | DMR_RS11625 | -
Geranyl-diphosphate:isopentenyl-diphosphate geranyltrans-transferase | Isopentenyldiphosphate + Geranyldiphosphate → PPi + H+ + Farnesyldiphosphate | cytosol | 2.5.1.10 | DMR_RS11625 | -
Undecaprenyl diphosphate synthase | 8 Isopentenyldiphosphate + Farnesyldiphosphate ⇌ 8 PPi + 8 H+ + Bactoprenyl diphosphate | cytosol | 2.5.1.31 | DMR_RS17750 | -
(2E,6E)-farnesyl-diphosphate:isopentenyl-diphosphate farnesyltranstransferase (adding 3 isopentenyl units) | 3 Isopentenyldiphosphate + Farnesyldiphosphate → 3 PPi + 3 H+ + all-trans-Hexaprenyl diphosphate | cytosol | 2.5.1.83 | - | -
1-Deoxy-D-xylulose-5-phosphate isomeroreductase | NADP + 2-C-methyl-D-erythritol4-phosphate ⇌ NADPH + H+ + 1-deoxy-D-xylulose5-phosphate | cytosol | 1.1.1.267 | DMR_RS01760 | -
1-hydroxy-2-methyl-2-(E)-butenyl 4-diphosphate reductase (dmpp) | NADH + H+ + 1-Hydroxy-2-methyl-2-butenyl 4-diphosphate → H2O + NAD + DMAPP | cytosol | 1.17.1.2 | DMR_RS12745 | -
isopentenyl-diphosphate:NAD+ oxidoreductase | NADH + H+ + 1-Hydroxy-2-methyl-2-butenyl 4-diphosphate → H2O + NAD + Isopentenyldiphosphate | cytosol | 1.17.1.2 | DMR_RS12745 | -
CTP: 2-C-Methyl-D-erythritol 4-phosphate cytidylyltransferase | CTP + 2-C-methyl-D-erythritol4-phosphate ⇌ PPi + 4--cytidine5-diphospho-2-C-methyl-D-erythritol | cytosol | 2.7.7.60 | DMR_RS11050 | -
ATP:4-(Cytidine 5'-diphospho)-2-C-methyl-D-erythritol 2-phosphotransferase | ATP + 4--cytidine5-diphospho-2-C-methyl-D-erythritol ⇌ ADP + H+ + 2-phospho-4--cytidine5-diphospho-2-C-methyl-D-erythritol | cytosol | 2.7.1.148 | DMR_RS14100 | -
2-Phospho-4-(cytidine 5'-diphospho)-2-C-methyl-D-erythritol CMP-lyase (cyclizing) | 2-phospho-4--cytidine5-diphospho-2-C-methyl-D-erythritol ⇌ CMP + 2-C-methyl-D-erythritol2-4-cyclodiphosphate | cytosol | 4.6.1.12 | DMR_RS11050 | -
isopentenyl-diphosphate:NAD(P)+ oxidoreductase | NADPH + H+ + 1-Hydroxy-2-methyl-2-butenyl 4-diphosphate → H2O + NADP + Isopentenyldiphosphate | cytosol | 1.17.1.2 | DMR_RS12745 | -